Histidine metabolism in an organism or community that the file does not name
Subsystem of Recon2.2_FBC_trimmed_final (PhysiCelldFBA/dfba_sbml_models), a genome-scale metabolic model of an organism or community that the file does not name. It holds 11 reactions and 18 genes.
The model file names no subsystems; reactions are grouped by the subsystem or pathway that their identifiers have in BiGG, VMH, KEGG or MetaCyc, so a group may be only a fragment of its pathway.

1. histidase (HISD)
   L-histidine => ammonium + trans-urocanate  (cytoplasm)
   Genes: HGNC_4806

2. Urocanase (URCN), EC 4.2.1.49
   H2O + trans-urocanate => 5-(2-carboxylatoethyl)-4-oxo-4,5-dihydro-1H-imidazol-5-ide  (cytoplasm)
   Genes: HGNC_26444

3. Imidazolonepropionase (IZPN), EC 3.5.2, 3.5.2.7
   5-(2-carboxylatoethyl)-4-oxo-4,5-dihydro-1H-imidazol-5-ide + H2O => N-formimidoyl-L-glutamate(2-) + H+  (cytoplasm)
   Genes: HGNC_28577

4. Glutamate formimidoyltransferase (GluForTx), EC 2.1.2.5, 4.3.1.4
   N-formimidoyl-L-glutamate(2-) + H+ + (6S)-5,6,7,8-tetrahydrofolate(2-) => 5-formimidoyltetrahydrofolate(2-) + L-glutamate(1-)  (cytoplasm)
   Genes: HGNC_3974

5. histidine decarboxylase (HISDC), EC 4.1.1.22, 4.1.1.28
   H+ + L-histidine => CO2 + histaminium  (cytoplasm)
   Genes: HGNC_2719 or HGNC_4855

6. S-Adenosyl-L-methionine:histamine N-tele-methyltransferase (SAMHISTA), EC 2.1.1.8
   S-adenosyl-L-methionine + histaminium => S-adenosyl-L-homocysteine + H+ + N(tele)-methylhistaminium  (cytoplasm)
   Genes: HGNC_5028

7. N-Methylhistamine:oxygen oxidoreductase (deaminating) (MHISOR)
   H2O + N(tele)-methylhistaminium + dioxygen => 1-methylimidazole-4-acetaldehyde + hydrogen peroxide + ammonium  (cytoplasm)
   Genes: HGNC_549 or HGNC_550 or HGNC_80

8. 3-Methylimidazole acetaldehyde:NAD+ oxidoreductase (MACOXO)
   1-methylimidazole-4-acetaldehyde + H2O + NAD(1-) => 1-methyl-4-imidazoleacetic acid + 2 H+ + NADH(2-)  (cytoplasm)
   Genes: HGNC_405 or HGNC_409 or HGNC_410 or HGNC_411 or HGNC_6834

9. phosphoribosylpyrophosphate synthetase (PRPPS), EC 2.7.6.1
   ATP(4-) + alpha-D-ribofuranose 5-phosphate => AMP(2-) + H+ + 5-O-phosphonato-alpha-D-ribofuranosyl diphosphate(5-)  (cytoplasm)
   Genes: HGNC_9462 or HGNC_9463 or HGNC_9465

10. RE3629 (RE3629C)
   S-[2-carboxy-1-(1 H-imidazol-4-yl)ethyl]-L-cysteine + acetyl-CoA(4-) => N-acetyl-S-[2-carboxy-1-(1 H-imidazol-4-yl)ethyl]-L-cysteine + coenzyme A(4-) + H+  (cytoplasm)

11. RE3630 (RE3630C)
   N-acetyl-S-[2-carboxy-1-(1 H-imidazol-4-yl)ethyl]-L-cysteine + H2O <=> S-[2-carboxy-1-(1 H-imidazol-4-yl)ethyl]-L-cysteine + acetate  (cytoplasm)